Path2Models BMID000000140514: Methane metabolism
Organism: Exiguobacterium sibiricum (strain DSM 17290 / JCM 13490 / 255-15)
24 reactions and 32 genes.
The model assigns no subsystems; reactions are grouped by the KEGG pathway of their KEGG reaction, so a group may be only a fragment of its pathway. Arrows are two-way because the pipeline did not curate directions.

- D-fructofuranose 1,6-bisphosphate(4-) <-> D-glyceraldehyde 3-phosphate + glycerone phosphate in the intracellular. D-fructose-1,6-bisphosphate D-glyceraldehyde-3-phosphate-lyase (glycerone-phosphate-forming) (EC 4.1.2.13), encoded by fba.
- H(+) + ADP + glycerone phosphate <-> ATP + glycerone in the intracellular. ATP:glycerone phosphotransferase (EC 2.7.1.29), encoded by dhaK or dhaL.
- H(+) + D-fructofuranose 1,6-bisphosphate(4-) + ADP <-> ATP + beta-D-fructofuranose 6-phosphate(2-) in the intracellular. ATP:D-fructose-6-phosphate 1-phosphotransferase (EC 2.7.1.11), encoded by pfkA or glpX or glpX.
- H2O + D-fructofuranose 1,6-bisphosphate(4-) <-> beta-D-fructofuranose 6-phosphate(2-) + phosphate in the intracellular. D-Fructose-1,6-bisphosphate 1-phosphohydrolase (EC 3.1.3.11), encoded by glpX or glpX or pfkA.
- beta-D-fructofuranose 6-phosphate(2-) <-> D-arabino-hex-3-ulose 6-phosphate(2-) in the intracellular. D-arabino-hex-3-ulose-6-phosphate isomerase (EC 5.3.1.27), encoded by hxlB.
- D-ribulose 5-phosphate(2-) + formaldehyde <-> D-arabino-hex-3-ulose 6-phosphate(2-) in the intracellular. D-arabino-hex-3-ulose-6-phosphate formaldehyde-lyase (D-ribulose-5-phosphate-forming) (EC 4.1.2.-, 4.1.2.43), encoded by hxlA.
- H(+) + NADH(2-) + oxaloacetate <-> NAD(+) + (S)-malate in the intracellular. (S)-malate:NAD+ oxidoreductase (EC 1.1.1.299, 1.1.1.37, 1.1.1.38), encoded by mdh.
- H(+) + NADH(2-) + 3-phospho-hydroxypyruvate <-> 3-phospho-D-glycerate + NAD(+) in the intracellular. 3-Phospho-D-glycerate:NAD+ 2-oxidoreductase (EC 1.1.1.95), encoded by EXIG_RS08690.
- 3-phospho-D-glycerate <-> 2-phospho-D-glycerate in the intracellular. 2-Phospho-D-glycerate 2,3-phosphomutase (EC 5.4.2.1, 5.4.2.4), encoded by EXIG_RS02825 or gpmI or EXIG_RS14370 or EXIG_RS15285.
- H2O + phosphoenolpyruvate <-> 2-phospho-D-glycerate in the intracellular. 2-phospho-D-glycerate hydro-lyase (phosphoenolpyruvate-forming) (EC 4.2.1.11), encoded by eno.
- H(+) + NADH(2-) + S-formylglutathionate(1-) <-> S-(hydroxymethyl)glutathione(1-) + NAD(+) in the intracellular. S-(hydroxymethyl)glutathione dehydrogenase (EC 1.-.-.-, 1.1.1.284), encoded by EXIG_RS11260.
- H(+) + NADH(2-) + formaldehyde <-> methanol + NAD(+) in the intracellular. methanol:NAD+ oxidoreductase (EC 1.1.1.244), encoded by EXIG_RS11185.
- hydrogen peroxide + formaldehyde <-> methanol + dioxygen in the intracellular. Methanol:oxygen oxidereductase (EC 1.1.3.13), encoded by EXIG_RS11185.
- 2 H(+) + 2 ferrocytochrome c + formaldehyde <-> methanol + 2 ferricytochrome c in the intracellular. methanol:ferricytochrome-c oxidoreductase (EC 1.1.2.7), encoded by EXIG_RS11185.
- 2-oxoglutarate + O-phospho-L-serine <-> 3-phospho-hydroxypyruvate + L-glutamate in the intracellular. 3-Phosphoserine:2-oxoglutarate aminotransferase (EC 2.6.1.52), encoded by serC.
- CoA + acetyl phosphate(2-) <-> acetyl-CoA(4-) + phosphate in the intracellular. acetyl-CoA:phosphate acetyltransferase (EC 2.3.1.8), encoded by pta.
- diphosphate(3-) + AMP + acetyl-CoA(4-) <-> CoA + acetate + ATP in the intracellular. Acetate:CoA ligase (AMP-forming) (EC 6.2.1.1), encoded by acsA.
- acetyl phosphate(2-) + ADP <-> acetate + ATP in the intracellular. ATP:acetate phosphotransferase (EC 2.7.2.1, 2.7.2.15), encoded by EXIG_RS11360.
- H(+) + CO(2) + reduced ferredoxin + acetyl-CoA(4-) <-> CoA + oxidized ferredoxin + pyruvate in the intracellular. pyruvate:ferredoxin 2-oxidoreductase (CoA-acetylating) (EC 1.2.7.-, 1.2.7.1), encoded by EXIG_RS02140 or EXIG_RS02145 or EXIG_RS02150 or pdhA or pflB or lpdA or lpdA or EXIG_RS10285 or EXIG_RS10290 or pdhA.
- H2O + pyruvate + ATP <-> 2 H(+) + AMP + phosphoenolpyruvate + phosphate in the intracellular. ATP:pyruvate,water phosphotransferase (EC 2.7.9.2), encoded by pyk.
- H(+) + oxaloacetate + phosphate <-> CO(2) + H2O + phosphoenolpyruvate in the intracellular. phosphate:oxaloacetate carboxy-lyase (adding phosphate;phosphoenolpyruvate-forming) (EC 4.1.1.31), encoded by pckA.
- (6R)-5,10-methylenetetrahydrofolate + H2O + glycine <-> L-serine + (6S)-5,6,7,8-tetrahydrofolate in the intracellular. 5,10-Methylenetetrahydrofolate:glycine hydroxymethyltransferase (EC 2.1.2.1), encoded by glyA or gcvT.
- H2O + glycine + 5,10-methylenetetrahydromethanopterin(3-) <-> L-serine + 5,6,7,8-tetrahydromethanopterin(3-) in the intracellular. 5,10-methylenetetrahydromethanopterin:glycine hydroxymethyltransferase (EC 2.1.2.-, 2.1.2.1), encoded by glyA.
- L-serine + glyoxylate <-> glycine + 3-hydroxypyruvate in the intracellular. L-Serine:glyoxylate aminotransferase (EC 2.6.1.45), encoded by glyA.

Genes: fba, eno, EXIG_RS02825, gpmI, EXIG_RS14370, EXIG_RS15285, pfkA, glpX, acsA, mdh, hxlA, hxlB, EXIG_RS08690, serC, glyA, gcvT, pta, EXIG_RS11360, dhaK, dhaL, EXIG_RS11260, EXIG_RS11185, EXIG_RS02140, EXIG_RS02145, EXIG_RS02150, pdhA, pflB, lpdA, EXIG_RS10285, EXIG_RS10290, pckA, pyk